Ubiquinone and other terpenoid-quinone biosynthesis in Methanococcus maripaludis (strain S2 / LL)
Subsystem of Path2Models BMID000000141286, a genome-scale metabolic model of Methanococcus maripaludis (strain S2 / LL). It holds 5 reactions and 7 genes.
The model assigns no subsystems; reactions are grouped by the KEGG pathway of their KEGG reaction, so a group may be only a fragment of its pathway. Arrows are two-way because the pipeline did not curate directions.

- H(+) + 4-Hydroxy-3-polyprenylbenzoate <=> CO(2) + 2-Polyprenylphenol in the intracellular. 4-hydroxy-3-polyprenylbenzoate carboxy-lyase (EC 4.1.1.-), encoded by MMP_RS07980 [MMP1552]. KEGG R04985.
- H(+) + 4-hydroxy-3-octaprenylbenzoate <=> CO(2) + 2-octaprenylphenol in the intracellular. 3-octaprenyl-4-hydroxybenzoate carboxy-lyase (EC 4.1.1.-), encoded by MMP_RS07980 [MMP1552] or MetaCyc_GJ77_1322_MONOMER or MetaCyc_GJ77_1592_MONOMER. KEGG R04986.
- 2-oxoglutarate + L-tyrosine zwitterion <=> 3-(4-hydroxyphenyl)pyruvate + L-glutamate in the intracellular. L-tyrosine:2-oxoglutarate aminotransferase (EC 2.6.1.1, 2.6.1.5, 2.6.1.57, 2.6.1.9), encoded by MMP_RS05545 [MMP1072] or hisC [MMP1216] or MetaCyc_GJ77_109_MONOMER. KEGG R00734.
- H(+) + diphosphate(3-) + 4-Hydroxy-3-polyprenylbenzoate <=> 4-hydroxybenzoate + all-trans-Polyprenyl diphosphate in the intracellular. Polyisopentenylpyrolinate:4-hydroxybenzoate nonaprenyltransferase (EC 2.5.1.-, 2.5.1.39), encoded by MMP_RS08635 [MMP1677]. KEGG R05000.
- 4-hydroxybenzoate + all-trans-Octaprenyl diphosphate <=> diphosphate(3-) + 4-hydroxy-3-octaprenylbenzoate in the intracellular. all-trans-octaprenyl-diphosphate:4-hydroxybenzoate 3-octaprenyltransferase (EC 2.5.1.-, 2.5.1.39), encoded by MMP_RS08635 [MMP1677]. KEGG R05615.

Genes: MMP_RS07980, MetaCyc_GJ77_1322_MONOMER, MetaCyc_GJ77_1592_MONOMER, MMP_RS08635, MMP_RS05545, hisC, MetaCyc_GJ77_109_MONOMER